Nicotinate and nicotinamide metabolism in Pseudoflavonifractor sp. An176
Subsystem of 1965572.0 (lanl/friendlyNets), a genome-scale metabolic model of Pseudoflavonifractor sp. An176. It holds 11 reactions and 8 genes.
The model file names no subsystems; reactions are grouped by the subsystem or pathway that their identifiers have in BiGG, VMH, KEGG or MetaCyc, so a group may be only a fragment of its pathway.

1. Nicotinamide ribonucleotide phosphohydrolase (rxn01670_c0), EC 3.1.3.5
   Nicotinamide ribonucleotide + H2O -> N-Ribosylnicotinamide + Phosphate  (cytosol)
   Genes: WP_242954945.1

2. N-Ribosylnicotinamide:orthophosphate ribosyltransferase (rxn01646_c0), EC 2.4.2.1
   Phosphate + N-Ribosylnicotinamide <-> Nicotinamide + H+ + Ribose 1-phosphate  (cytosol)
   Genes: WP_087234423.1

3. Nicotinate D-ribonucleoside:orthophosphate ribosyltransferase (rxn01647_c0), EC 2.4.2.1
   Phosphate + Nicotinate D-ribonucleoside <-> H+ + Niacin + Ribose 1-phosphate  (cytosol)
   Genes: WP_087234423.1

4. nicotinic acid mononucleotide pyrophosphorylase (rxn08981_c0), EC 2.4.2.11, 6.3.4.21
   Niacin + H2O + ATP + PRPP -> ADP + Phosphate + PPi + H+ + Nicotinate ribonucleotide  (cytosol)
   Genes: WP_087233367.1

5. Nicotinate D-ribonucleotide phosphohydrolase (rxn02400_c0), EC 3.1.3.5
   Nicotinate ribonucleotide + H2O -> Nicotinate D-ribonucleoside + Phosphate  (cytosol)
   Genes: WP_242954945.1 or WP_087230245.1

6. Nicotinamide-D-ribonucleotide amidohydrolase (rxn01669_c0), EC 3.5.1.42
   H2O + Nicotinamide ribonucleotide <-> NH3 + Nicotinate ribonucleotide  (cytosol)
   Genes: WP_087233776.1

7. ATP:nicotinamide-nucleotide adenylyltransferase (rxn02155_c0), EC 2.7.7.1, 2.7.7.18
   ATP + Nicotinate ribonucleotide <-> Deamido-NAD + PPi  (cytosol)
   Genes: WP_087229716.1

8. deamido-NAD+:ammonia ligase (AMP-forming) (rxn00138_c0), EC 6.3.1.5, 6.3.5.1
   ATP + NH3 + Deamido-NAD -> NAD + PPi + AMP + 2 H+  (cytosol)
   Genes: WP_087234171.1

9. Nicotinate D-ribonucleotide:diphosphate phosphoribosyltransferase (rxn01265_c0), EC 2.4.2.11
   PPi + Nicotinate ribonucleotide <-> PRPP + Niacin  (cytosol)
   Genes: WP_087233367.1

10. ATP:nicotinamide-nucleotide adenylyltransferase (rxn00105_c0), EC 2.7.7.1, 2.7.7.18
   ATP + Nicotinamide ribonucleotide -> NAD + PPi  (cytosol)
   Genes: WP_087229716.1

11. ATP:NAD+ 2'-phosphotransferase (rxn00077_c0), EC 2.7.1.23
   ATP + NAD -> NADP + ADP + H+  (cytosol)
   Genes: WP_087229327.1